Cell Wall/Membrane/Envelope Metabolism in an organism or community that the file does not name
Subsystem of GCF_020709465.1 (pascalaldo/bigg_models_data), a genome-scale metabolic model of an organism or community that the file does not name. It holds 3 reactions and 3 genes.
The model file names no subsystems; reactions are grouped by the subsystem or pathway that their identifiers have in BiGG, VMH, KEGG or MetaCyc, so a group may be only a fragment of its pathway.

1. Myo-inositol 1-phosphatase
   H2O + 1D-myo-Inositol 1-phosphate -> Myo-Inositol + Phosphate  (cytosol)
   Genes: CLOINNGCF_020709465_15150

2. UDP-N-acetylglucosamine diphosphorylase
   N-Acetyl-D-glucosamine 1-phosphate + UTP + H+ -> Diphosphate + UDP-N-acetyl-D-glucosamine  (cytosol)
   Genes: CLOINNGCF_020709465_09765

3. UDP-N-acetylglucosamine 1-carboxyvinyltransferase
   Phosphoenolpyruvate + UDP-N-acetyl-D-glucosamine -> Phosphate + UDP-N-acetyl-3-O-(1-carboxyvinyl)-D-glucosamine  (cytosol)
   Genes: CLOINNGCF_020709465_09655